Gut microbiome atlas model msp_0140: Biotin metabolism
Organism: Klebsiella oxytoca (metagenomic species pangenome msp_0140)
5 reactions.
The model file names no subsystems; reactions are grouped by the subsystem or pathway that their identifiers have in BiGG, VMH, KEGG or MetaCyc, so a group may be only a fragment of its pathway.

reaction | equation | compartment | EC | gene rule | PMID
Biotin:CoA ligase (AMP-forming) | PPi + Biotinyl-5-AMP → ATP + H+ + BIOT | cytosol | 6.2.1.11, 6.3.4.9, 6.3.4.10, 6.3.4.11, 6.3.4.15 | - | -
7,8-Diaminononanoate:carbon-dioxide cyclo-ligase | ATP + CO2 + 7-8-Diaminononanoate → ADP + Phosphate + 3 H+ + Dethiobiotin | cytosol | 6.3.3.3 | - | -
6-Carboxyhexanoyl-CoA:L-alanine C-carboxyhexanoyltransferase | L-Alanine + H+ + Pimeloyl-CoA → CoA + CO2 + 8-Amino-7-oxononanoate | cytosol | 2.3.1.47 | - | -
S-Adenosyl-L-methionine:8-amino-7-oxononanoate aminotransferase | 7-8-Diaminononanoate + S-Adenosyl-4-methylthio-2-oxobutanoate → S-Adenosyl-L-methionine + 8-Amino-7-oxononanoate | cytosol | 2.6.1.62 | - | -
Biotinyl-5'-AMP:apo-[carboxylase] ligase (AMP-forming) | Biotinyl-5-AMP + Apo-[carboxylase] → AMP + Holo-[carboxylase] | cytosol | 6.3.4.9, 6.3.4.10, 6.3.4.11, 6.3.4.15 | - | -